Lactobacillus rhamnosus strain Lrh14 (Tjmoutinho/Lactobacillus), a genome-scale metabolic model of Lacticaseibacillus rhamnosus: subsystems with one or two reactions
The model file names no subsystems; reactions are grouped by the subsystem or pathway that their identifiers have in BiGG, VMH, KEGG or MetaCyc, so a group may be only a fragment of its pathway.

1. trans-2-Methyl-5-isopropylhexa-2,5-dienal dehydrogenase, EC 1.2.1.-
   H2O + NAD + trans-2-Methyl-5-isopropylhexa-2,5-dienal <=> NADH + 2 H+ + trans-2-Methyl-5-isopropylhexa-2,5-dienoic acid  (cytosol)
   Genes: 47715_._167_._peg_._563
2. cis-2-Methyl-5-isopropylhexa-2,5-dienal dehydrogenase, EC 1.2.1.-
   H2O + NAD + cis-2-Methyl-5-isopropylhexa-2,5-dienal <=> NADH + 2 H+ + cis-2-Methyl-5-isopropylhexa-2,5-dienoic acid  (cytosol)
   Genes: 47715_._167_._peg_._563
Subsystem: Limonene and pinene degradation

1. S-ribosylhomocysteine lyase, EC 4.4.1.21
   S-Ribosylhomocysteine => Homocysteine + 4-5-dihydroxy-2-3-pentanedione  (cytosol)
   Genes: 47715_._167_._peg_._784
Subsystem: S-adenosyl-L-methionine cycle I

1. Guanosine aminohydrolase, EC 3.5.4.15
   H2O + H+ + Guanosine <=> NH3 + Xanthosine  (cytosol)
   Genes: 47715_._167_._peg_._610
Subsystem: superpathway of purines degradation in plants

1. sn-glycerol 3-phosphate:ubiquinone-8 oxidoreductase, EC 1.1.5.3, 1.1.99.5
   Glycerol-3-phosphate + Ubiquinone-8 => Glycerone-phosphate + Ubiquinol-8  (cytosol)
   Genes: 47715_._167_._peg_._1350
2. anaerobic glycerol-3-phosphate dehydrogenase, EC 1.1.5.3, 1.1.99.5
   Glycerol-3-phosphate + 2-Demethylmenaquinone 8 => Glycerone-phosphate + 2-Demethylmenaquinol 8  (cytosol)
   Genes: 47715_._167_._peg_._1350
Subsystem: glycerol-3-phosphate to cytochrome bo oxidase electron transfer

1. diphosphate phosphohydrolase, EC 3.6.1.1
   H2O + PPi => 2 Phosphate + H+  (cytosol)
   Genes: 47715_._167_._peg_._597
Subsystem: (aminomethyl)phosphonate degradation

1. N-Acetyl-beta-alanine amidohydrolase, EC 3.5.1.21
   H2O + N-Acetyl-beta-alanine <=> Acetate + beta-Alanine  (cytosol)
   Genes: 47715_._167_._peg_._2380 or 47715_._167_._peg_._2652
2. beta-alanyl-CoA ammonia-lyase (acryloyl-CoA-forming), EC 4.3.1.6
   beta-Alanyl-CoA <=> NH3 + Acrylyl-CoA  (cytosol)
   Genes: 47715_._167_._peg_._1264
Subsystem: beta-Alanine metabolism

1. CTP:ethanolamine-phosphate cytidylyltransferase, EC 2.7.7.14
   CTP + Ciliatine <=> PPi + H+ + CMPciliatine  (cytosol)
   Genes: 47715_._167_._peg_._2316
Subsystem: Phosphonate and phosphinate metabolism

1. N-(D-1-carboxyethyl)-beta-alanine:NAD+ oxidoreductase (beta-alanine-forming), EC 1.5.1.26
   H2O + NAD + beta-Alanopine <=> NADH + Pyruvate + H+ + beta-Alanine  (cytosol)
   Genes: 47715_._167_._peg_._870
Subsystem: pyruvate fermentation to opines

1. Acetyl-CoA:acetyl-CoA C-acetyltransferase, EC 2.3.1.9
   2 Acetyl-CoA <=> CoA + Acetoacetyl-CoA  (cytosol)
   Genes: 47715_._167_._peg_._2585 or 47715_._167_._peg_._2585
2. primary_alcohol:NAD+ oxidoreductase, EC 1.1.1.1, 1.1.1.71
   NAD + 1-Alcohol <=> NADH + H+ + RCHO  (cytosol)
   Genes: 47715_._167_._peg_._2671 or 47715_._167_._peg_._791
Subsystem: Fatty Acid Degradation

1. rxn07312, EC 2.1.1.41
   S-Adenosyl-L-methionine + Cycloartenol <=> S-Adenosyl-homocysteine + H+ + 24-Methylenecycloartanol  (cytosol)
   Genes: 47715_._167_._peg_._871
2. S-Adenosyl-L-methionine:zymosterol C-methyltransferase, EC 2.1.1.41
   S-Adenosyl-L-methionine + Zymosterol <=> S-Adenosyl-homocysteine + H+ + Fecosterol  (cytosol)
   Genes: 47715_._167_._peg_._871
Subsystem: Steroid biosynthesis

1. sucrose:sucrose 1'-beta-D-fructosyltransferase, EC 2.4.1.99
   2 Sucrose <=> D-Glucose + 1F-beta-D-Fructosylsucrose  (cytosol)
   Genes: 47715_._167_._peg_._1209 or 47715_._167_._peg_._2650
Subsystem: fructan biosynthesis

1. glycerol transport in/out via diffusion reversible
   Glycerol [cytosol] <=> Glycerol [extracellular]
   Genes: 47715_._167_._peg_._1349 or 47715_._167_._peg_._819
Subsystem: glycerol degradation I

1. ATP:3'-dephospho-CoA 5-triphosphoribosyltransferase, EC 2.4.2.52, 2.7.8.25
   ATP + Dephospho-CoA <=> Adenine + 2'-(5''-triphosphoribosyl)-3'-dephospho-CoA  (cytosol)
   Genes: 47715_._167_._peg_._391
Subsystem: citrate lyase activation

1. rxn03762, EC 2.5.1.66
   L-Arginine + Glyceraldehyde3-phosphate <=> Phosphate + H+ + L-N2-(2-Carboxyethyl)arginine  (cytosol)
   Genes: 47715_._167_._peg_._1048
Subsystem: Clavulanic acid biosynthesis

1. Acylamide aminohydrolase, EC 3.5.1.4
   H2O + Benzamide => NH3 + Benzoate  (cytosol)
   Genes: 47715_._167_._peg_._1438
Subsystem: Aminobenzoate degradation

1. acetyl-CoA:acetoacetyl-CoA C-acetyltransferase (thioester-hydrolysing, carboxymethyl-forming), EC 2.3.3.10, 4.1.3.5
   H2O + Acetyl-CoA + Acetoacetyl-CoA => CoA + H+ + HMG-CoA  (cytosol)
   Genes: 47715_._167_._peg_._2583
Subsystem: Synthesis and degradation of ketone bodies

1. Glutathione: 15-HPETE oxidoreductase, EC 1.11.1.9
   2 GSH + 15(S)-HPETE <=> H2O + Oxidized glutathione + 15(S)-HETE  (cytosol)
   Genes: 47715_._167_._peg_._1099
2. Glutathione: 5-HPETE oxidoreductase, EC 1.11.1.9
   2 GSH + 5(S)-HPETE <=> H2O + Oxidized glutathione + 5-HETE  (cytosol)
   Genes: 47715_._167_._peg_._1099
Subsystem: Arachidonic acid metabolism

1. rxn07261, EC 2.7.8.1
   CMP + 2 H+ + Plasmenylethanolamine <=> CDPethanolamine + 1-Alkenyl-2-acylglycerol  (cytosol)
   Genes: 47715_._167_._peg_._2081
2. CDPethanolamine:1-alkyl-2-acylglycerol ethanolaminephosphotransferase, EC 2.7.8.1
   CDPethanolamine + 1-Alkyl-2-acylglycerol <=> CMP + 2 H+ + 1-Alkyl-2-acylglycerophosphoethanolamine  (cytosol)
   Genes: 47715_._167_._peg_._2081
Subsystem: Ether lipid metabolism

1. ATP:lipoate adenylyltransferase, EC 2.7.7.63
   ATP + Lipoate <=> PPi + Lipoyl-AMP  (cytosol)
   Genes: 47715_._167_._peg_._650
Subsystem: Lipoic acid metabolism

1. UDP galactose:undecaprenyl-phosphate galactose phosphotransferase, EC 2.7.8.6
   UDP-galactose + Undecaprenylphosphate <=> UMP + alpha-D-Galactosyl-diphosphoundecaprenol  (cytosol)
   Genes: 47715_._167_._peg_._1725 or 47715_._167_._peg_._2504
Subsystem: succinoglycan biosynthesis

1. selenophosphate:L-seryl-tRNASec selenium transferase, EC 2.9.1.1
   H+ + Selenophosphate + L-Seryl-tRNA(Sec) <=> Phosphate + L-Selenocysteinyl-tRNA(Sec)  (cytosol)
   Genes: 47715_._167_._peg_._1185 or 47715_._167_._peg_._2323
Subsystem: Selenocompound metabolism

1. rxn03921, EC 1.2.1.-
   H2O + NAD + 1-Hydroxy-2-naphthaldehyde <=> NADH + 2 H+ + 1-Hydroxy-2-naphthoate  (cytosol)
   Genes: 47715_._167_._peg_._563
2. 2-formylbenzoate:NAD+ oxidoreductase, EC 1.2.1.78
   H2O + NAD + o-Formylbenzoic acid <=> NADH + 2 H+ + Phthalate  (cytosol)
   Genes: 47715_._167_._peg_._563
Subsystem: Polycyclic aromatic hydrocarbon degradation

1. 6-Amino-2-oxohexanoate cyclation
   2-Oxo-6-aminocaproate => H2O + H+ + delta1-Piperideine-2-carboxylate  (cytosol)
2. N2-(D-1-carboxylethyl)-L-lysine:NADP+ oxidoreductase (L-lysine-forming), EC 1.5.1.16
   H2O + NADP + Lysopine <=> NADPH + Pyruvate + L-Lysine + H+  (cytosol)
   Genes: 47715_._167_._peg_._2653
Subsystem: Lysine degradation

1. S-Adenosyl-L-methionine:5,7,4'-trihydroxyflavone 4'-O-methyltransferase, EC 2.1.1.75
   S-Adenosyl-L-methionine + Apigenin <=> S-Adenosyl-homocysteine + H+ + Acacetin  (cytosol)
   Genes: 47715_._167_._peg_._1829
Subsystem: Flavone and flavonol biosynthesis

1. Farnesyl diphosphate:Isopentenyl diphosphate farnesyl cistransferase, EC 2.5.1.-
   Isopentenyldiphosphate + Farnesyldiphosphate => PPi + H+ + trans,trans,cis-Geranylgeranyl diphosphate  (cytosol)
   Genes: 47715_._167_._peg_._2218
Subsystem: rubber biosynthesis

1. nitrite:NADP+ oxidoreductase, EC 1.7.1.2, 1.7.1.3
   H2O + NADP + Nitrite <=> NADPH + H+ + Nitrate  (cytosol)
   Genes: 47715_._167_._peg_._1117
Subsystem: Nitrogen metabolism

1. dimethylallyl-diphosphate:leachianone-G 2''-dimethylallyltransferase, EC 2.5.1.71
   DMAPP + Leachianone G <=> PPi + H+ + Sophoraflavanone G  (cytosol)
   Genes: 47715_._167_._peg_._1960
Subsystem: sophoraflavanone G biosynthesis

1. Phosphoenolpyruvate:glycerone phosphotransferase, EC 2.7.1.121
   Phosphoenolpyruvate + Glycerone <=> Pyruvate + Glycerone-phosphate  (cytosol)
   Genes: 47715_._167_._peg_._2843 or 47715_._167_._peg_._2843 or 47715_._167_._peg_._2842 or 47715_._167_._peg_._2841
Subsystem: glycerol degradation V

1. rxn11040, EC 1.1.1.343, 1.1.1.44
   NAD + 6-Phospho-D-gluconate <=> NADH + CO2 + D-Ribulose5-phosphate  (cytosol)
   Genes: 47715_._167_._peg_._1994 or 47715_._167_._peg_._2306
Subsystem: heterolactic fermentation

1. F(1)-ATPase, EC 3.6.3.14, 7.1.2.2
   ADP [cytosol] + Phosphate [cytosol] + 4 H+ [extracellular] <=> H2O [cytosol] + ATP [cytosol] + 3 H+ [cytosol]
   Genes: 47715_._167_._peg_._396 and 47715_._167_._peg_._397 and 47715_._167_._peg_._398 and 47715_._167_._peg_._400 and 47715_._167_._peg_._401
Subsystem: ATP biosynthesis

1. alanine racemase, EC 5.1.1.1
   L-Alanine <=> D-Alanine  (cytosol)
   Genes: 47715_._167_._peg_._1057 or 47715_._167_._peg_._2010
2. D-AlanineD-Alanine ligase (ADP-forming), EC 6.3.2.4
   ATP + 2 D-Alanine => ADP + Phosphate + H+ + Ala-Ala  (cytosol)
Subsystem: D-Alanine metabolism

1. CTP:3-deoxy-D-manno-octulosonate cytidylyltransferase, EC 2.7.7.38
   CTP + KDO => PPi + H+ + CMP-KDO  (cytosol)
   Genes: 47715_._167_._peg_._2219
Subsystem: Lipopolysaccharide biosynthesis

1. D-lactate dehydrogenase, EC 1.1.-.-, 1.1.2.4, 1.1.5.-
   D-Lactate + Ubiquinone-8 => Pyruvate + Ubiquinol-8  (cytosol)
   Genes: 47715_._167_._peg_._1575 or 47715_._167_._peg_._2947
Subsystem: superpathway of methylglyoxal degradation

1. dihydronicotinamide adenine dinucleotide-coenzyme Q reductase, EC 1.6.5.2, 1.6.5.3, 1.6.5.9
   NADH + H+ + Ubiquinone-8 => NAD + Ubiquinol-8  (cytosol)
   Genes: 47715_._167_._peg_._1045
Subsystem: aerobic respiration I (cytochrome c)

1. 2'-hydroxybiphenyl-2-sulfinate sulfohydrolase, EC 3.13.1.3
   H2O + 2'-Hydroxybiphenyl-2-sulfinate <=> Sulfite + 2-Biphenylol  (cytosol)
   Genes: 47715_._167_._peg_._2674
Subsystem: dibenzothiophene desulfurization

1. 3-Ketolactose galactohydrolase, EC 3.2.1.23
   H2O + 3-Ketolactose <=> beta-D-Glucose + 3-Keto-beta-D-galactose  (cytosol)
   Genes: 47715_._167_._peg_._2378
Subsystem: lactose degradation II

1. violaxanthin-neoxanthin isomerase (epoxide-opening), EC 5.3.99.9
   Violaxanthin <=> Neoxanthin  (cytosol)
   Genes: 47715_._167_._peg_._1801 or 47715_._167_._peg_._96
2. violaxanthin-neoxanthin isomerase (epoxide-opening), EC 5.3.99.9
   9'-cis-Neoxanthin <=> 9-cis-Violaxanthin  (cytosol)
   Genes: 47715_._167_._peg_._1801 or 47715_._167_._peg_._96
Subsystem: Carotenoid biosynthesis

1. (Z)-phenylacetaldehyde-oxime hydro-lyase, EC 4.99.1.7
   (Z)-Phenylacetaldehyde oxime <=> H2O + Benzyl cyanide  (cytosol)
   Genes: 47715_._167_._peg_._1057
Subsystem: Cyanoamino acid metabolism

1. geranylgeranyl-diphosphate:isopentenyl-diphosphate transtransferase, EC 2.5.1.81
   Isopentenyldiphosphate + Geranylgeranyl diphosphate => PPi + H+ + pendp  (cytosol)
   Genes: (47715_._167_._peg_._141 or 47715_._167_._peg_._271) or 47715_._167_._peg_._142
Subsystem: ophiobolin F biosynthesis

1. Trichloroethanol:NAD+ oxidoreductase, EC 1.1.1.1
   NADH + H+ + Chloral hydrate <=> H2O + NAD + Trichloroethanol  (cytosol)
   Genes: 47715_._167_._peg_._2671 or 47715_._167_._peg_._791
Subsystem: Metabolism of xenobiotics by cytochrome P450

1. CMP-N-acetylneuraminate:alpha-N-acetylneuraminyl-2,3-beta-D-galactoside alpha-2,8-N-acetylneuraminyltransferase, EC 2.4.99.8
   CMP-N-acetylneuraminate + GM3 <=> CMP + H+ + GD3  (cytosol)
   Genes: 47715_._167_._peg_._1939
2. D-Galactosyl-N-acetyl-D-galactosaminyl-(N-acetylneuraminyl)-D- galactosyl-D-glucosylceramide galactohydrolase, EC 3.2.1.23
   H2O + GM1 <=> Galactose + GM2  (cytosol)
   Genes: 47715_._167_._peg_._2378
Subsystem: Glycosphingolipid biosynthesis - ganglio series

1. 4-Carboxymuconolactone carboxy-lyase, EC 4.1.1.44
   H+ + 4-Carboxymuconolactone => CO2 + 3-oxoadipate-enol-lactone  (cytosol)
   Genes: 47715_._167_._peg_._447 or 47715_._167_._peg_._448
2. 4-hydroxybenzoate,NADH:oxygen oxidoreductase (1-hydroxylating, decarboxylating), EC 1.14.13.64
   H2O + NAD + CO2 + Quinol => NADH + O2 + 2 H+ + 4-Hydroxybenzoate  (cytosol)
Subsystem: Benzoate degradation

1. acyl-coenzyme A ligase, EC 6.2.1.3
   ATP + CoA + ocdca => PPi + AMP + H+ + strcoa  (cytosol)
   Genes: 47715_._167_._peg_._8
2. acyl-coenzyme A ligase, EC 6.2.1.3
   ATP + CoA + Myristic acid => PPi + AMP + H+ + Myristoyl-CoA  (cytosol)
   Genes: 47715_._167_._peg_._8
Subsystem: long-chain fatty acid activation

1. rxn02604, EC 3.2.1.119
   Mandelonitrile + Vicianose <=> H2O + (R)-Vicianin  (cytosol)
   Genes: 47715_._167_._peg_._2118
Subsystem: vicianin bioactivation

1. rxn04658, EC 1.2.1.-
   NADPH + H+ + N2-Acetyl-L-aminoadipyl-delta-phosphate => NADP + Phosphate + N2-Acetyl-L-aminoadipate semialdehyde  (cytosol)
   Genes: 47715_._167_._peg_._563
Subsystem: L-lysine biosynthesis V

1. 2-Oxoglutarate dehydrogenase complex, EC 1.2.1.M9, 1.2.4.2, 1.8.1.4
   NAD + CoA + 2-Oxoglutarate <=> NADH + CO2 + Succinyl-CoA  (cytosol)
   Genes: 47715_._167_._peg_._1853
Subsystem: superpathway of cytosolic glycolysis (plants), pyruvate dehydrogenase and TCA cycle

1. 5-fluorouridine monophosphate:diphosphate phospho-alpha-D-ribosyl-transferase, EC 2.4.2.10
   PRPP + 5-FU <=> PPi + 5-Fluorouridine monophosphate  (cytosol)
   Genes: 47715_._167_._peg_._2703
2. 5'-deoxy-5-fluorocytidine aminohydrolase, EC 3.5.4.5
   H2O + H+ + 5'-Deoxy-5-fluorocytidine <=> NH3 + Doxifluridine  (cytosol)
   Genes: 47715_._167_._peg_._1942
Subsystem: Drug metabolism - other enzymes

1. AMID5, EC 3.5.1.4
   H2O + Acrylamide => NH3 + Acrylate  (cytosol)
   Genes: 47715_._167_._peg_._1438
Subsystem: Styrene degradation

1. methyloxaloacetate carboxy-lyase (2-oxobutanoate-forming), EC 4.1.1.3
   CO2 + 2-Oxobutyrate <=> H+ + Methyloxaloacetate  (cytosol)
   Genes: 47715_._167_._peg_._670
2. (3S)-citramalyl-CoA hydro-lyase (itaconyl-CoA-forming), EC 4.2.1.56
   L-Citramalyl-CoA <=> H2O + Itaconyl-CoA  (cytosol)
   Genes: 47715_._167_._peg_._2357
Subsystem: C5-Branched dibasic acid metabolism

1. 4-Hydroxyphenylpyruvate:oxygen oxidoreductase (decarboxylating), EC 1.2.3.13
   O2 + 2 p-hydroxyphenylpyruvate <=> 2 CO2 + 2 4-Hydroxyphenylacetate  (cytosol)
   Genes: 47715_._167_._peg_._1793 or 47715_._167_._peg_._2582
2. 3,4-Dihydroxyphenylethyleneglycol:NAD+ oxidoreductase, EC 1.1.1.1
   NAD + 3,4-Dihydroxyphenylethyleneglycol <=> NADH + H+ + 3,4-Dihydroxymandelaldehyde  (cytosol)
   Genes: 47715_._167_._peg_._2671 or 47715_._167_._peg_._791
Subsystem: Tyrosine metabolism

1. ATP:Sedoheptulose 7-phosphate 1-phosphotransferase, EC 2.7.1.11
   ATP + Sedoheptulose7-phosphate <=> ADP + H+ + Sedoheptulose 1,7-bisphosphate  (cytosol)
   Genes: 47715_._167_._peg_._895 or 47715_._167_._peg_._439
Subsystem: sedoheptulose bisphosphate bypass

1. D-glucose-6-phosphate:NADP+ 1-oxidoreductase, EC 1.1.1.363, 1.1.1.49
   NADP + D-glucose-6-phosphate <=> NADPH + H+ + 6-phospho-D-glucono-1-5-lactone  (cytosol)
   Genes: 47715_._167_._peg_._793
Subsystem: pentose phosphate pathway (oxidative branch) I

1. S-adenosyl-L-methionine:S-adenosyl-L-methionine 3-amino-3-carboxypropyltransferase, EC 2.5.1.43
   3 S-Adenosyl-L-methionine <=> 4 H+ + 3 5-Methylthioadenosine + Nicotianamine  (cytosol)
   Genes: 47715_._167_._peg_._1896
Subsystem: 2'-deoxymugineic acid phytosiderophore biosynthesis

1. D-Arabinonate hydro-lyase, EC 4.2.1.5
   D-Arabinonate <=> H2O + 2-Dehydro-3-deoxy-D-xylonate  (cytosol)
   Genes: 47715_._167_._peg_._2846
Subsystem: superpathway of pentose and pentitol degradation

1. UDP-N-acetyl-D-glucosamine:undecaprenyl-phosphate N-acetyl-D-glucosamine phosphotransferase, EC 2.7.8.33
   UDP-N-acetylglucosamine + Undecaprenylphosphate => UMP + Undecaprenyl diphospho N-acetyl-glucosamine  (cytosol)
Subsystem: enterobacterial common antigen biosynthesis

1. S-adenosyl-L-methionine:N,N-dimethylglycine N-methyltransferase, EC 2.1.1.-, 2.1.1.157, 2.1.1.161
   S-Adenosyl-homocysteine + H+ + BET => S-Adenosyl-L-methionine + Dimethylglycine  (cytosol)
2. S-adenosyl-L-methionine:sarcosine N-methyltransferase, EC 2.1.1.-, 2.1.1.156, 2.1.1.157
   S-Adenosyl-homocysteine + H+ + Dimethylglycine => S-Adenosyl-L-methionine + Sarcosine  (cytosol)
Subsystem: glycine betaine biosynthesis IV (from glycine)

1. UDP-N-acetyl-D-mannosamine:N-acetyl-beta-D-glucosaminyldiphosphoundecaprenol beta-1,4-N-acetylmannosaminyltransferase, EC 2.4.1.187
   UDP-N-acetyl-D-mannosamine + Undecaprenyl diphospho N-acetyl-glucosamine => UDP + N-Acetyl-beta-D-mannosaminyl-1,4-N-acetyl-D- glucosaminyldiphosphoundecaprenol  (cytosol)
Subsystem: poly(ribitol phosphate) wall teichoic acid biosynthesis I (B. subtilis)

1. 4-methyl-2-oxopentanoate:NAD+ oxidoreductase (CoA-mehtylpropanoylating), EC 1.2.1.25
   NAD + CoA + 4MOP => NADH + CO2 + Isovaleryl-CoA  (cytosol)
Subsystem: L-leucine degradation I

1. 1,4-dihydroxy-2-naphthoate octaprenyltransferase, EC 2.5.1.74
   1-4-Dihydroxy-2-naphthoate + Farnesylfarnesylgeraniol => CO2 + PPi + 2-Demethylmenaquinol 8  (cytosol)
2. S-adenosylmethione:2-demthylmenaquinole methyltransferase (menaquinone 8), EC 2.1.1.163
   S-Adenosyl-L-methionine + 2-Demethylmenaquinol 8 => S-Adenosyl-homocysteine + H+ + Menaquinol 8  (cytosol)
Subsystem: superpathway of chorismate metabolism

1. (S)-3-methyl-2-oxopentanoate:NAD+ 2-oxidoreductase (CoA-methylbutanoylating), EC 1.2.1.-, 1.2.1.25
   NAD + CoA + 3MOP => NADH + CO2 + 2-Methylbutyryl-CoA  (cytosol)
Subsystem: L-isoleucine degradation I